# Biosynthesis of nucleotide sugars - Lacinutrix venerupis
KEGG pathway lvn01250
Organism: Lacinutrix venerupis (Prokaryotes > Bacteria > Bacteroidota > Lacinutrix)
The steps and any description are KEGG's general ones. This genome's genes are matched to them by orthology.
Class: Pathway map

[CMP-KDO biosynthesis, ribulose-5P => CMP-KDO (module M00063, complete in this genome)]
1) D-Ribulose 5-phosphate => D-Arabinose 5-phosphate. D-Arabinose 5-phosphate <=> D-Ribulose 5-phosphate (R01530, EC 5.3.1.13). Catalysed by arabinose-5-phosphate isomerase: BWR22_10415.
2) D-Arabinose 5-phosphate => 3-Deoxy-D-manno-octulosonate 8-phosphate. 3-Deoxy-D-manno-octulosonate 8-phosphate + Orthophosphate <=> Phosphoenolpyruvate + D-Arabinose 5-phosphate + H2O (R03254, EC 2.5.1.55). Catalysed by 2-dehydro-3-deoxyphosphooctonate aldolase (KDO 8-P synthase): BWR22_11670.
3) 3-Deoxy-D-manno-octulosonate 8-phosphate => 3-Deoxy-D-manno-octulosonate. 3-Deoxy-D-manno-octulosonate 8-phosphate + H2O <=> 3-Deoxy-D-manno-octulosonate + Orthophosphate (R03350, EC 3.1.3.45). Catalysed by 3-deoxy-D-manno-octulosonate 8-phosphate phosphatase (KDO 8-P phosphatase): BWR22_09415.
4) 3-Deoxy-D-manno-octulosonate => CMP-3-deoxy-D-manno-octulosonate. CTP + 3-Deoxy-D-manno-octulosonate <=> Diphosphate + CMP-3-deoxy-D-manno-octulosonate (R03351, EC 2.7.7.38). Catalysed by 3-deoxy-manno-octulosonate cytidylyltransferase (CMP-KDO synthetase): BWR22_06585.

[dTDP-L-Rha biosynthesis, Glc-1P => dTDP-L-Rha (module M00793, complete in this genome)]
1) D-Glucose 1-phosphate => dTDP-glucose. dTTP + D-Glucose 1-phosphate <=> Diphosphate + dTDP-glucose (R02328, EC 2.7.7.24). Catalysed by glucose-1-phosphate thymidylyltransferase: BWR22_00600, BWR22_00840.
2) dTDP-glucose => dTDP-4-oxo-6-deoxy-D-glucose. dTDP-glucose <=> dTDP-4-oxo-6-deoxy-D-glucose + H2O (R06513, EC 4.2.1.46). Catalysed by dTDP-glucose 4,6-dehydratase: BWR22_00730, BWR22_00845.
3) dTDP-4-oxo-6-deoxy-D-glucose <=> dTDP-4-dehydro-beta-L-rhamnose (R06514, EC 5.1.3.13). Catalysed by dTDP-4-dehydrorhamnose 3,5-epimerase: BWR22_00835.
4) dTDP-4-dehydro-beta-L-rhamnose => dTDP-L-rhamnose. dTDP-L-rhamnose + NADP+ <=> dTDP-4-dehydro-beta-L-rhamnose + NADPH + H+ (R02777, EC 1.1.1.133). Catalysed by dTDP-4-dehydrorhamnose reductase: BWR22_00830.

[UDP-GalNAcA biosynthesis, UDP-GlcNAc => UDP-GalNAcA (module M01036, complete in this genome)]
1) UDP-N-acetyl-alpha-D-glucosamine => UDP-N-acetyl-2-amino-2-deoxy-D-glucuronate. UDP-N-acetyl-alpha-D-glucosamine + 2 NAD+ + H2O <=> UDP-N-acetyl-2-amino-2-deoxy-D-glucuronate + 2 NADH + 2 H+ (R00421, EC 1.1.1.136). Catalysed by UDP-N-acetyl-D-glucosamine/UDP-N-acetyl-D-galactosamine dehydrogenase: BWR22_00825.
2) UDP-N-acetyl-2-amino-2-deoxy-D-glucuronate <=> UDP-N-acetyl-D-galactosaminuronic acid (R08706, EC 5.1.3.45). Catalysed by UDP-N-acetylglucosamine/UDP-N-acetyl-alpha-D-glucosaminouronate 4-epimerase: BWR22_10580.
3) From the substrate of step 1: UDP-N-acetyl-alpha-D-glucosamine <=> UDP-N-acetyl-D-galactosamine (R00418, EC 5.1.3.7). Catalysed by UDP-N-acetylglucosamine/UDP-N-acetyl-alpha-D-glucosaminouronate 4-epimerase: BWR22_10580.
4) UDP-N-acetyl-D-galactosamine => UDP-N-acetyl-D-galactosaminuronic acid. UDP-N-acetyl-D-galactosamine + 2 NAD+ + H2O <=> UDP-N-acetyl-D-galactosaminuronic acid + 2 NADH + 2 H+ (R06894, EC 1.1.1.-). Catalysed by UDP-N-acetyl-D-glucosamine/UDP-N-acetyl-D-galactosamine dehydrogenase: BWR22_00825.

[GDP-Man biosynthesis, Fru-6P => GDP-Man (module M01000, complete in this genome)]
1) D-Fructose 6-phosphate <=> D-Mannose 6-phosphate. D-Mannose 6-phosphate <=> D-Fructose 6-phosphate (R00772, EC 5.3.1.8). Catalysed by mannose-6-phosphate isomerase: BWR22_04495, BWR22_11365.
2) D-Mannose 6-phosphate <=> D-Mannose 1-phosphate (R01818, EC 5.4.2.8). Catalysed by phosphomannomutase: BWR22_09610.
3) D-Mannose 1-phosphate => GDP-mannose. GTP + D-Mannose 1-phosphate <=> Diphosphate + GDP-mannose (R00885, EC 2.7.7.13). Catalysed by mannose-1-phosphate guanylyltransferase: BWR22_05955.

[UDP-GlcA/GalA biosynthesis, UDP-Glc => UDP-GlcA => UDP-GalA (module M00999, complete in this genome)]
1) UDP-glucose => UDP-glucuronate. UDP-glucose + H2O + 2 NAD+ <=> UDP-glucuronate + 2 NADH + 2 H+ (R00286, EC 1.1.1.22). Catalysed by UDPglucose 6-dehydrogenase: BWR22_00735.
2) UDP-glucuronate <=> UDP-D-galacturonate (R01385, EC 5.1.3.6). Catalysed by UDP-glucuronate 4-epimerase: BWR22_05940.

[UDP-ManNAcA biosynthesis, UDP-GlcNAc => UDP-ManNAcA (module M01014, complete in this genome)]
1) UDP-N-acetyl-alpha-D-glucosamine <=> UDP-N-acetyl-D-mannosamine (R00420, EC 5.1.3.14). Catalysed by UDP-N-acetylglucosamine 2-epimerase (non-hydrolysing): BWR22_00820.
2) UDP-N-acetyl-D-mannosamine => UDP-N-acetyl-D-mannosaminouronate. UDP-N-acetyl-D-mannosamine + 2 NAD+ + H2O <=> UDP-N-acetyl-D-mannosaminouronate + 2 NADH + 2 H+ (R03317, EC 1.1.1.336). Catalysed by UDP-N-acetyl-D-mannosaminuronic acid dehydrogenase: BWR22_00815.

[UDP-MurNAc biosynthesis, Fru-6P => UDP-MurNAc (module M00995, partly present)]
1) D-Fructose 6-phosphate => D-Glucosamine 6-phosphate. L-Glutamine + D-Fructose 6-phosphate <=> L-Glutamate + D-Glucosamine 6-phosphate (R00768, EC 2.6.1.16). Catalysed by glutamine---fructose-6-phosphate transaminase (isomerizing): BWR22_01740.
2) D-Glucosamine 6-phosphate => alpha-D-Glucosamine 1-phosphate. Reaction R02060. No gene is listed for this step.
3) alpha-D-Glucosamine 1-phosphate => N-Acetyl-alpha-D-glucosamine 1-phosphate. Reaction R05332. No gene is listed for this step.
4) N-Acetyl-alpha-D-glucosamine 1-phosphate => UDP-N-acetyl-alpha-D-glucosamine. Reaction R00416. No gene is listed for this step.
5) UDP-N-acetyl-alpha-D-glucosamine => UDP-N-acetyl-3-(1-carboxyvinyl)-D-glucosamine. Phosphoenolpyruvate + UDP-N-acetyl-alpha-D-glucosamine <=> UDP-N-acetyl-3-(1-carboxyvinyl)-D-glucosamine + Orthophosphate (R00660, EC 2.5.1.7). Catalysed by UDP-N-acetylglucosamine 1-carboxyvinyltransferase: BWR22_09450.
6) UDP-N-acetyl-3-(1-carboxyvinyl)-D-glucosamine => UDP-N-acetylmuramate. UDP-N-acetylmuramate + NAD+ <=> UDP-N-acetyl-3-(1-carboxyvinyl)-D-glucosamine + NADH + H+ (R03191, EC 1.3.1.98). Catalysed by UDP-N-acetylmuramate dehydrogenase: BWR22_03725. Alternatively: UDP-N-acetylmuramate + NADP+ <=> UDP-N-acetyl-3-(1-carboxyvinyl)-D-glucosamine + NADPH + H+ (R03192, EC 1.3.1.98). Catalysed by UDP-N-acetylmuramate dehydrogenase: BWR22_03725.

[CMP-Leg5Ac7Ac biosynthesis, UDP-BacNAc4NAc => CMP-Leg5Ac7Ac (module M01011, partly present)]
1) UDP-N,N'-diacetylbacillosamine => 2,4-Diacetamido-2,4,6-trideoxy-D-mannopyranose. Reaction R10187. No gene is listed for this step.
2) 2,4-Diacetamido-2,4,6-trideoxy-D-mannopyranose => N,N'-Diacetyllegionaminate. 2,4-Diacetamido-2,4,6-trideoxy-D-mannopyranose + Phosphoenolpyruvate + H2O <=> N,N'-Diacetyllegionaminate + Orthophosphate (R10304, EC 2.5.1.101). Catalysed by N,N'-diacetyllegionaminate synthase: BWR22_10530.
3) N,N'-Diacetyllegionaminate => CMP-N,N'-diacetyllegionaminate. CTP + N,N'-Diacetyllegionaminate <=> CMP-N,N'-diacetyllegionaminate + Diphosphate (R10182, EC 2.7.7.82). Catalysed by CMP-N,N'-diacetyllegionaminic acid synthase: BWR22_10520.

[Further reactions]
* UDP-2-acetamido-2-deoxy-alpha-D-ribo-hex-3-uluronate => UDP-2-acetamido-3-amino-2,3-dideoxy-alpha-D-glucuronate. UDP-2-acetamido-2-deoxy-alpha-D-ribo-hex-3-uluronate + L-Glutamate <=> UDP-2-acetamido-3-amino-2,3-dideoxy-alpha-D-glucuronate + 2-Oxoglutarate (R10141, EC 2.6.1.98). Catalysed by UDP-2-acetamido-2-deoxy-ribo-hexuluronate aminotransferase: BWR22_13065.
* 1,6-Anhydro-N-acetyl-beta-muramate => N-Acetylmuramic acid 6-phosphate. ATP + 1,6-Anhydro-N-acetyl-beta-muramate + H2O <=> ADP + N-Acetylmuramic acid 6-phosphate (R12755, EC 2.7.1.170). Catalysed by anhydro-N-acetylmuramic acid kinase: BWR22_04350.
* alpha-D-Glucose 6-phosphate => D-Glucose 1-phosphate. D-Glucose 1-phosphate <=> alpha-D-Glucose 6-phosphate (R00959, EC 5.4.2.2). Catalysed by phosphoglucomutase: BWR22_05680.
* UDP-glucose <=> UDP-alpha-D-galactose (R00291, EC 5.1.3.2). Catalysed by UDP-glucose 4-epimerase: BWR22_13060.
* D-Glucose 1-phosphate => ADP-glucose. ATP + D-Glucose 1-phosphate <=> Diphosphate + ADP-glucose (R00948, EC 2.7.7.27). Catalysed by glucose-1-phosphate adenylyltransferase: BWR22_11875.
* alpha-D-Glucose 6-phosphate <=> D-Fructose 6-phosphate (R13199, EC 5.3.1.9). Catalysed by glucose-6-phosphate isomerase: BWR22_01815.
* D-Fructose => D-Fructose 6-phosphate. ATP + D-Fructose <=> ADP + D-Fructose 6-phosphate (R00760, EC 2.7.1.4). Catalysed by fructokinase: BWR22_12285.

[Modules complete in this genome]
* CMP-KDO biosynthesis, ribulose-5P => CMP-KDO (M00063)
* dTDP-L-Rha biosynthesis, Glc-1P => dTDP-L-Rha (M00793)
* UDP-GalNAcA biosynthesis, UDP-GlcNAc => UDP-GalNAcA (M01036)
* UDP-GlcA/GalA biosynthesis, UDP-Glc => UDP-GlcA => UDP-GalA (M00999)
* UDP-ManNAcA biosynthesis, UDP-GlcNAc => UDP-ManNAcA (M01014)
* GDP-Man biosynthesis, Fru-6P => GDP-Man (M01000)
